Sulfadiazine-degrading microbial community (Dengtongchu/Community_gsmm): Ubiquinone and other terpenoid-quinone biosynthesis
Organism: an organism or community that the file does not name
17 reactions and 15 genes.
The model file names no subsystems; reactions are grouped by the subsystem or pathway that their identifiers have in BiGG, VMH, KEGG or MetaCyc, so a group may be only a fragment of its pathway.

- Chorismate -> 4-Hydroxybenzoate + Pyruvate in the cytosol. Chorismate pyruvate lyase (EC 4.1.3.40), no gene assigned.
- 4-Hydroxybenzoate + All-trans-Octaprenyl diphosphate -> 3-Octaprenyl-4-hydroxybenzoate + Diphosphate in the cytosol. Hydroxybenzoate octaprenyltransferase (EC 2.5.1.39), no gene assigned.
- 3-Octaprenyl-4-hydroxybenzoate + H+ -> 2-Octaprenylphenol + CO2 in the cytosol. Octaprenyl-hydroxybenzoate decarboxylase (EC 4.1.1.98), no gene assigned.
- Chorismate <-> Isochorismate in the cytosol. Isochorismate synthase (EC 5.4.4.2), encoded by G_XPP27307_1 [XPP27307_1_Leucobacter_sp__isolate_H4].
- 2-Oxoglutarate + H+ + Isochorismate -> 2-succinyl-5-enolpyruvyl-6-hydroxy-3-cyclohexene-1-carboxylate + CO2 in the cytosol. 2-succinyl-5-enolpyruvyl-6-hydroxy-3-cyclohexene-1-carboxylate synthase (EC 2.2.1.9), encoded by G_XPP27306_1 [XPP27306_1_Leucobacter_sp__isolate_H4].
- 2-succinyl-5-enolpyruvyl-6-hydroxy-3-cyclohexene-1-carboxylate -> 2-Succinyl-6-hydroxy-2,4-cyclohexadiene-1-carboxylate + Pyruvate in the cytosol. 2-succinyl-6-hydroxy-2,4-cyclohexadiene 1-carboxylate synthase (EC 4.2.99.20), encoded by G_XPP27306_1 [XPP27306_1_Leucobacter_sp__isolate_H4] or G_XPP27335_1 [XPP27335_1_Leucobacter_sp__isolate_H4].
- 2-Succinyl-6-hydroxy-2,4-cyclohexadiene-1-carboxylate -> H2O + O-Succinylbenzoate in the cytosol. O-succinylbenzoate-CoA synthase (EC 4.2.1.113), no gene assigned.
- ATP + CoA + O-Succinylbenzoate -> AMP + Diphosphate + O-Succinylbenzoyl-CoA in the cytosol. O-succinylbenzoate-CoA ligase (EC 6.2.1.26), encoded by G_XPP27302_1 [XPP27302_1_Leucobacter_sp__isolate_H4] and G_XPP27556_1 [XPP27556_1_Leucobacter_sp__isolate_H4].
- Chorismate <-> Isochorismate in the cytosol. Isochorismate synthase (EC 5.4.4.2), encoded by G_XPB95047_1 [XPB95047_1_Nocardioides_sp__T5].
- 2-Oxoglutarate + H+ + Isochorismate -> 2-succinyl-5-enolpyruvyl-6-hydroxy-3-cyclohexene-1-carboxylate + CO2 in the cytosol. 2-succinyl-5-enolpyruvyl-6-hydroxy-3-cyclohexene-1-carboxylate synthase (EC 2.2.1.9), encoded by G_XPB95044_1 [XPB95044_1_Nocardioides_sp__T5].
- 2-succinyl-5-enolpyruvyl-6-hydroxy-3-cyclohexene-1-carboxylate -> 2-Succinyl-6-hydroxy-2,4-cyclohexadiene-1-carboxylate + Pyruvate in the cytosol. 2-succinyl-6-hydroxy-2,4-cyclohexadiene 1-carboxylate synthase (EC 4.2.99.20), encoded by G_XPB95044_1 [XPB95044_1_Nocardioides_sp__T5] or G_XPB96045_1 [XPB96045_1_Nocardioides_sp__T5].
- 2-Succinyl-6-hydroxy-2,4-cyclohexadiene-1-carboxylate -> H2O + O-Succinylbenzoate in the cytosol. O-succinylbenzoate-CoA synthase (EC 4.2.1.113), no gene assigned.
- ATP + CoA + O-Succinylbenzoate -> AMP + Diphosphate + O-Succinylbenzoyl-CoA in the cytosol. O-succinylbenzoate-CoA ligase (EC 6.2.1.26), encoded by G_XPB95042_1 [XPB95042_1_Nocardioides_sp__T5] and G_XPB95043_1 [XPB95043_1_Nocardioides_sp__T5].
- 2-Oxoglutarate + L-Tyrosine <-> 3-(4-Hydroxyphenyl)pyruvate + L-Glutamate in the cytosol. Tyrosine transaminase (EC 2.6.1.1, 2.6.1.5, 2.6.1.57, 2.6.1.9), encoded by G_XPB94513_1 [XPB94513_1_Nocardioides_sp__T5].
- 3-(4-Hydroxyphenyl)pyruvate + O2 -> CO2 + Homogentisate in the cytosol. 4 Hydroxyphenylpyruvateoxygen oxidoreductase (EC 1.13.11.27), encoded by G_XPB93368_1 [XPB93368_1_Nocardioides_sp__T5].
- 2-Oxoglutarate + L-Tyrosine <-> 3-(4-Hydroxyphenyl)pyruvate + L-Glutamate in the cytosol. Tyrosine transaminase (EC 2.6.1.1, 2.6.1.5, 2.6.1.57, 2.6.1.9), encoded by G_XPP26058_1 [XPP26058_1_Leucobacter_sp__isolate_H4] or G_XPP26766_1 [XPP26766_1_Leucobacter_sp__isolate_H4] or G_XPP27301_1 [XPP27301_1_Leucobacter_sp__isolate_H4].
- 3-(4-Hydroxyphenyl)pyruvate + L-Glutamate -> 2-Oxoglutarate + L-Tyrosine in the cytosol. Tyrosine transaminase  irreversible (EC 2.6.1.1, 2.6.1.5, 2.6.1.57, 2.6.1.9), encoded by G_XPP27301_1 [XPP27301_1_Leucobacter_sp__isolate_H4].

Genes: G_XPP27307_1, G_XPP27306_1, G_XPP27335_1, G_XPP27302_1, G_XPP27556_1, G_XPP26058_1, G_XPP26766_1, G_XPP27301_1, G_XPB93368_1, G_XPB95047_1, G_XPB95044_1, G_XPB96045_1, G_XPB95042_1, G_XPB95043_1, G_XPB94513_1